One subsystem of Shewanella_baltica_S30_bc25_testmultiplegenomes (TheMEMOLab/SalmonMicrobialGenomeAtlas_SMGA), a genome-scale metabolic model of Shewanella baltica: 9 reactions and 16 genes.

- (R)-3-hydroxybutanoyl-CoA(4-) + NADP+ ⇌ Acetoacetyl-CoA + H+ + NADPH in the cytosol. (R)-3-Hydroxybutanoyl-CoA:NADP+ oxidoreductase, encoded by Shewanella_baltica_S30_bc25__testmultiplegenomes.RAST.CDS.4586.
- Formate + NAD+ → CO2 + NADH in the cytosol. Formate Dehydrogenase (EC 1.2.1.2), encoded by (Shewanella_baltica_S30_bc25__testmultiplegenomes.RAST.CDS.113 or Shewanella_baltica_S30_bc25__testmultiplegenomes.RAST.CDS.4373 or Shewanella_baltica_S30_bc25__testmultiplegenomes.RAST.CDS.4369) or (Shewanella_baltica_S30_bc25__testmultiplegenomes.RAST.CDS.110 or Shewanella_baltica_S30_bc25__testmultiplegenomes.RAST.CDS.111) or Shewanella_baltica_S30_bc25__testmultiplegenomes.RAST.CDS.112.
- Oxidized ferredoxin + 2 L-glutamate ⇌ 2-Oxoglutarate + Reduced ferredoxin + L-glutamine in the cytosol. glu-L[c]:ferredoxin oxidoreductase (transaminating), encoded by Shewanella_baltica_S30_bc25__testmultiplegenomes.RAST.CDS.663.
- CoA + H+ + L-malate ⇌ Acetyl-CoA + glyoxylate + H2O in the cytosol. Glyoxylate synthase, reversible, encoded by Shewanella_baltica_S30_bc25__testmultiplegenomes.RAST.CDS.1275.
- glyoxylate + H2O + NAD+ → 2 H+ + NADH + oxalate(2-) in the cytosol. Glyoxylate Oxidase, encoded by Shewanella_baltica_S30_bc25__testmultiplegenomes.RAST.CDS.3556 or Shewanella_baltica_S30_bc25__testmultiplegenomes.RAST.CDS.4345.
- 3-hydroxypyruvate ⇌ 2-Hydroxy-3-oxopropanoate in the cytosol. hydroxypyruvate isomerase (EC 5.3.1.22), encoded by Shewanella_baltica_S30_bc25__testmultiplegenomes.RAST.CDS.2657.
- 2-Hydroxy-3-oxopropanoate + H+ + NADH → D-glycerate + NAD+ in the cytosol. tartronate semialdehyde reductase irreversible, encoded by Shewanella_baltica_S30_bc25__testmultiplegenomes.RAST.CDS.2776.
- 2-Hydroxy-3-oxopropanoate + H+ + NADPH ⇌ D-glycerate + NADP+ in the cytosol. tartronate semialdehyde reductase, NADP, encoded by Shewanella_baltica_S30_bc25__testmultiplegenomes.RAST.CDS.2776.
- 2-phosphonatoglycolate(3-) + H2O → glycolate + phosphate in the cytosol. Phosphoglycolate Phosphatase (EC 3.1.3.18), encoded by Shewanella_baltica_S30_bc25__testmultiplegenomes.RAST.CDS.269 or Shewanella_baltica_S30_bc25__testmultiplegenomes.RAST.CDS.2325 or Shewanella_baltica_S30_bc25__testmultiplegenomes.RAST.CDS.2325 or Shewanella_baltica_S30_bc25__testmultiplegenomes.RAST.CDS.2788.

Subsystem: Glyoxylate and dicarboxylate metabolism